Lactobacillus aviarius strain UMNLAv7 (Tjmoutinho/Lactobacillus): Cysteine and methionine metabolism
Organism: Ligilactobacillus aviarius
4 reactions and 3 genes.
The model file names no subsystems; reactions are grouped by the subsystem or pathway that their identifiers have in BiGG, VMH, KEGG or MetaCyc, so a group may be only a fragment of its pathway.

reaction | equation | compartment | EC | gene rule | PMID
Methylthioadenosine methylthioribohydrolase | H2O + 5-Methylthioadenosine ⇌ Adenine + 5-Methylthio-D-ribose | cytosol | 3.2.2.16, 3.2.2.9 | 1606__SBML_DOT8SBML_DOT__peg_._286 and 1606__SBML_DOT8SBML_DOT__peg_._286 | -
S-Adenosyl-L-homocysteine homocysteinylribohydrolase | H2O + S-Adenosyl-homocysteine ⇌ Adenine + S-Ribosylhomocysteine | cytosol | 3.2.2.9 | 1606__SBML_DOT8SBML_DOT__peg_._286 and 1606__SBML_DOT8SBML_DOT__peg_._286 | -
ATP:L-methionine S-adenosyltransferase | H2O + ATP + L-Methionine → Phosphate + PPi + S-Adenosyl-L-methionine + H+ | cytosol | 2.5.1.6 | 1606__SBML_DOT8SBML_DOT__peg_._1529 | -
3-Mercaptolactate:NAD+ oxidoreductase | NAD + 3-Mercaptolactate ⇌ NADH + H+ + Mercaptopyruvate | cytosol | 1.1.1.27 | 1606__SBML_DOT8SBML_DOT__peg_._1538 | -

Genes: 1606__SBML_DOT8SBML_DOT__peg_._286, 1606__SBML_DOT8SBML_DOT__peg_._1529, 1606__SBML_DOT8SBML_DOT__peg_._1538